Path2Models BMID000000140275: Polyketide sugar unit biosynthesis
Organism: Thiobacillus denitrificans (strain ATCC 25259)
4 reactions and 8 genes.
The model assigns no subsystems; reactions are grouped by the KEGG pathway of their KEGG reaction, so a group may be only a fragment of its pathway. Arrows are two-way because the pipeline did not curate directions.

1. dTDP-6-deoxy-L-talose:NADP+ 4-oxidoreductase (MNXR19172_i), EC 1.1.1.133, 1.1.1.134
   H(+) + dTDP-4-dehydro-6-deoxy-L-mannose(2-) + NADPH <=> NADP(+) + dTDP-6-deoxy-beta-L-mannose  (intracellular)
   Genes: Tbd_1777 or MetaCyc_GHWG_1819_MONOMER

2. dTDP-4-dehydro-6-deoxy-D-glucose 3,5-epimerase (MNXR20325_i), EC 5.1.3.13
   dTDP-4-dehydro-6-deoxy-L-mannose(2-) <=> dTDP-4-dehydro-6-deoxy-alpha-D-glucose  (intracellular)
   Genes: Tbd_1778 or MetaCyc_GHWG_1820_MONOMER

3. dTDPglucose 4,6-hydro-lyase (MNXR5009_i), EC 4.2.1.46
   H2O + dTDP-4-dehydro-6-deoxy-alpha-D-glucose <=> dTDP-alpha-D-glucose  (intracellular)
   Genes: Tbd_1780 or MetaCyc_GHWG_1822_MONOMER

4. dTTP:alpha-D-glucose-1-phosphate thymidylyltransferase (MNXR31449_i), EC 2.7.7.24, 2.7.7.33
   H(+) + diphosphate(3-) + dTDP-alpha-D-glucose <=> H(+) + dTTP(3-) + alpha-D-glucose 1-phosphate(2-)  (intracellular)
   Genes: Tbd_1779 or MetaCyc_GHWG_1821_MONOMER

Genes: Tbd_1777, MetaCyc_GHWG_1819_MONOMER, Tbd_1778, MetaCyc_GHWG_1820_MONOMER, Tbd_1780, MetaCyc_GHWG_1822_MONOMER, Tbd_1779, MetaCyc_GHWG_1821_MONOMER